A KEGG organism pathway
Organism: Listeria monocytogenes J0161 (Prokaryotes > Bacteria > Bacilli > Listeria)
The steps and any description are KEGG's general ones. This genome's genes are matched to them by orthology.

[Reactions]
2-Oxo-3-hydroxy-4-phosphobutanoate <=> O-Phospho-4-hydroxy-L-threonine. O-Phospho-4-hydroxy-L-threonine + 2-Oxoglutarate <=> 2-Oxo-3-hydroxy-4-phosphobutanoate + L-Glutamate (R05085, EC 2.6.1.52). Catalysed by phosphoserine aminotransferase: LMOG_01666.
D-Ribose 5-phosphate + D-Glyceraldehyde 3-phosphate + L-Glutamine => Pyridoxal phosphate. D-Ribose 5-phosphate + D-Glyceraldehyde 3-phosphate + L-Glutamine <=> Pyridoxal phosphate + L-Glutamate + 3 H2O + Orthophosphate (R10089, EC 4.3.3.6). Catalysed by pyridoxal 5'-phosphate synthase pdxS subunit: LMOG_01123; pyridoxal 5'-phosphate synthase pdxT subunit: LMOG_01122.
O-Phospho-4-hydroxy-L-threonine => 4-Hydroxy-L-threonine. O-Phospho-4-hydroxy-L-threonine + H2O <=> 4-Hydroxy-L-threonine + Orthophosphate (R05086, EC 4.2.3.1). Catalysed by threonine synthase: LMOG_02312.
Pyridoxal => Pyridoxal phosphate. ATP + Pyridoxal <=> ADP + Pyridoxal phosphate (R00174, EC 2.7.1.35). Catalysed by pyridoxine kinase: LMOG_02083.
Pyridoxine => Pyridoxine phosphate. ATP + Pyridoxine <=> ADP + Pyridoxine phosphate (R01909, EC 2.7.1.35). Catalysed by pyridoxine kinase: LMOG_02083.
Pyridoxamine => Pyridoxamine phosphate. ATP + Pyridoxamine <=> ADP + Pyridoxamine phosphate (R02493, EC 2.7.1.35). Catalysed by pyridoxine kinase: LMOG_02083.

This pathway is Vitamin B6 metabolism - Listeria monocytogenes J0161.
KEGG pathway lmj00750
Class: Metabolism > Metabolism of cofactors and vitamins

[Modules complete in this genome]
Pyridoxal phosphate biosynthesis, R5P + glyceraldehyde-3P + glutamine => pyridoxal-P (M00916)
